dTMP de novo biosynthesis (mitochondrial) in Phenylobacterium zucineum
Subsystem of Phenylobacterium-zucineum (paromita98/RECONSTRUCTION-OF-GENOME-SCALE-METABOLIC-MODEL), a genome-scale metabolic model of Phenylobacterium zucineum. It holds 10 reactions and 3 genes.

1. 5,10-Methylenetetrahydrofolate:dUMP C-methyltransferase (rxn01520_c0), EC 2.1.1.45
   5-10-Methylenetetrahydrofolate + dUMP → Dihydrofolate + dTMP  (cytosol)
   Genes: NC_011144_1_904288_903488
   KEGG R02101; MetaNetX MNXR104889

2. TMDSf (rxn11007_c0), EC 2.1.1.45
   5-10-Methylenetetrahydrofolate + dUMP + FMNH2 ⇌ H+ + FMN + Tetrahydrofolate + dTMP  (cytosol)
   Genes: NC_011144_1_904288_903488

3. 5,6,7,8-Tetrahydrofolate:NAD+ oxidoreductase (rxn00684_c0), EC 1.5.1.3, 1.5.1.4
   NAD + Tetrahydrofolate ⇌ H+ + NADH + Dihydrofolate  (cytosol)
   Genes: NC_011144_1_1560610_1559951
   KEGG R00936; MetaNetX MNXR97402

4. 5,6,7,8-Tetrahydrofolate:NADP+ oxidoreductase (rxn00686_c0), EC 1.5.1.3, 1.5.1.4
   NADP + Tetrahydrofolate ⇌ H+ + NADPH + Dihydrofolate  (cytosol)
   Genes: NC_011144_1_1560610_1559951
   KEGG R00939; MetaNetX MNXR97401

5. Dihydrofolate:NAD+ oxidoreductase (rxn01601_c0), EC 1.5.1.3, 1.5.1.4
   NAD + Dihydrofolate ⇌ H+ + NADH + Folate  (cytosol)
   Genes: NC_011144_1_1560610_1559951
   KEGG R02235; MetaNetX MNXR97399

6. Dihydrofolate:NADP+ oxidoreductase (rxn01602_c0), EC 1.5.1.3, 1.5.1.4
   H+ + NADPH + Folate → NADP + Dihydrofolate  (cytosol)
   Genes: NC_011144_1_1560610_1559951
   KEGG R02236; MetaNetX MNXR97400

7. 5,6,7,8-tetrahydrofolate:NADP+ oxidoreductase (rxn12649_c0), EC 1.5.1.3, 1.5.1.4
   2 H+ + 2 NADPH + Folate → 2 NADP + Tetrahydrofolate  (cytosol)
   Genes: NC_011144_1_1560610_1559951
   KEGG R00940; MetaNetX MNXR104810

8. 5,10-Methylenetetrahydrofolate:glycine hydroxymethyltransferase (rxn00692_c0), EC 2.1.2.1
   H2O + Glycine + 5-10-Methylenetetrahydrofolate ⇌ L-Serine + Tetrahydrofolate  (cytosol)
   Genes: NC_011144_1_1880385_1879099
   KEGG R00945; MetaNetX MNXR100142

9. 5,10-methylenetetrahydromethanopterin:glycine hydroxymethyltransferase (rxn15964_c0), EC 2.1.2.1
   L-Serine + H4MPT → H2O + Glycine + 5,10-Methylenetetrahydromethanopterin  (cytosol)
   Genes: NC_011144_1_1880385_1879099 Closed in the default model.

10. 5,6,7,8-Tetrahydrofolate:NAD+ oxidoreductase (rxn14120_c0), EC 1.5.1.3, 1.5.1.4
   2 H+ + 2 NADH + Folate → 2 NAD + Tetrahydrofolate  (cytosol)
   Genes: NC_011144_1_1560610_1559951
   KEGG R00937; MetaNetX MNXR104809